One subsystem of bin37.mdl (vicru93/Community-scale-metabolic-modelling-in-AD), a genome-scale metabolic model of an organism or community that the file does not name: 3 reactions and 8 genes.
The model file names no subsystems; reactions are grouped by the subsystem or pathway that their identifiers have in BiGG, VMH, KEGG or MetaCyc, so a group may be only a fragment of its pathway.

- NADH + H+ + Butanal → NAD + n-Butanol in the cytosol. rxn02527 (EC 1.1.1.-), encoded by bin37.fa_assembly.RAST.CDS.1358_mRNA and bin37.fa_assembly.RAST.CDS.1358.
- ATP + CoA + Acetoacetate → PPi + AMP + H+ + Acetoacetyl-CoA in the cytosol. Acetoacetate:CoA ligase (AMP-forming) (EC 6.2.1.16), encoded by bin37.fa_assembly.RAST.CDS.1143_mRNA and bin37.fa_assembly.RAST.CDS.1418 and bin37.fa_assembly.RAST.CDS.1418_mRNA and bin37.fa_assembly.RAST.CDS.1143.
- H+ + (2S)-2-hydroxy-2-methyl-3-oxobutanoate → CO2 + (-)-acetoin in the cytosol. (S)-2-Hydroxy-2-methyl-3-oxobutanoate carboxy-lyase (EC 4.1.1.5), encoded by bin37.fa_assembly.RAST.CDS.956 and bin37.fa_assembly.RAST.CDS.956_mRNA.

Subsystem: Butanoate metabolism